One subsystem of Lactobacillus pentosus strain SLC13 (Tjmoutinho/Lactobacillus), a genome-scale metabolic model of Lactiplantibacillus pentosus: 3 reactions and 5 genes.
The model file names no subsystems; reactions are grouped by the subsystem or pathway that their identifiers have in BiGG, VMH, KEGG or MetaCyc, so a group may be only a fragment of its pathway.

reaction | equation | compartment | EC | gene rule | PMID
ATP:D-fructose-6-phosphate 1-phosphotransferase | ATP + D-fructose-6-phosphate <-> ADP + H+ + D-fructose-1,6-bisphosphate | cytosol | 2.7.1.11 | 1589_._15_._peg_._3342 or (1589_._15_._peg_._483 or 1589_._15_._peg_._793) | -
D-Fructose-1,6-bisphosphate 1-phosphohydrolase | H2O + D-fructose-1,6-bisphosphate -> Phosphate + D-fructose-6-phosphate | cytosol | 3.1.3.11 | 1589_._15_._peg_._2788 | -
D-fructose-1,6-bisphosphate D-glyceraldehyde-3-phosphate-lyase (glycerone-phosphate-forming) | D-fructose-1,6-bisphosphate <-> Glycerone-phosphate + Glyceraldehyde3-phosphate | cytosol | 4.1.2.13 | 1589_._15_._peg_._1405 | -

Subsystem: Methane metabolism